De Novo Triacylglycerol Biosynthesis TG(10:0/i-15:0/18:0) (SMP0032155, PW033054)

Organism: Homo sapiens
Category: Metabolic

Summary
A triglyceride (TG, triacylglycerol, TAG, or triacylglyceride) is an ester derived from glycerol and three fatty acids. Triglycerides are the main constituents of body fat in humans and other animals, as well as vegetable fat. They are also present in the blood to enable the bidirectional transference of adipose fat and blood glucose from the liver, and are a major component of human skin oils. (Wikipedia) De novo biosynthesis of triglycerides is also known as the phosphatidic acid pathway, and it is mainly associated with the liver and adipose tissue. All membrane-localized enzymes are coloured dark green in the image. First, dihydroxyacetone phosphate (or glycerone phosphate) from glycolysis is used by the cytosolic enzyme glycerol-3-phosphate dehydrogenase [NAD(+)] to synthesize sn-glycerol 3-phosphate. Second, the mitochondrial outer membrane enzyme glycerol-3-phosphate acyltransferase esterifies an acyl-group to the sn-1 position of sn-glycerol 3-phosphate to form 1-acyl-sn-glycerol 3-phosphate (lysophosphatidic acid or LPA). The next three steps are localized to the endoplasmic reticulum membrane. The enzyme 1-acyl-sn-glycerol-3-phosphate acyltransferase converts LPA into phosphatidic acid (1,2-diacyl-sn-glycerol 3-phosphate) by esterifying an acyl-group to the sn-2 position of the glycerol backbone. Next, magnesium-dependent phosphatidate phosphatase catalyzes the conversion of phosphatidic acid into diacylglycerol. Last, the enzyme diacylglycerol O-acyltransferase synthesizes triacylglycerol from diacylglycerol and a fatty acyl-CoA.

Proteins
Glycerol-3-phosphate acyltransferase 1, mitochondrial (GPAM, Q9HCL2); Glycerol-3-phosphate dehydrogenase [NAD(+)], cytoplasmic (GPD1, P21695); 1-acyl-sn-glycerol-3-phosphate acyltransferase alpha (AGPAT1, Q99943); Diacylglycerol O-acyltransferase 1 (DGAT1, O75907); Phosphatidate phosphatase LPIN1 (LPIN1, Q14693)

Metabolites
Coenzyme A; DG(10:0/i-15:0/0:0); Decanoyl-CoA; Dihydroxyacetone phosphate; Glycerol 3-phosphate; Hydrogen Ion; Isopentadecanoyl-CoA; LPA(10:0/0:0); NAD; NADH; PA(10:0/i-15:0); Phosphate; Stearoyl-CoA; TG(10:0/i-15:0/18:0); Water

Steps
1. NADH + Dihydroxyacetone phosphate + Hydrogen Ion => NAD + Glycerol 3-phosphate; enzyme: Glycerol-3-phosphate dehydrogenase [NAD(+)], cytoplasmic (GPD1)
2. Decanoyl-CoA + Glycerol 3-phosphate => Coenzyme A + LPA(10:0/0:0); enzyme: Glycerol-3-phosphate acyltransferase 1, mitochondrial (GPAM)
3. Isopentadecanoyl-CoA + LPA(10:0/0:0) => Coenzyme A + PA(10:0/i-15:0); enzyme: 1-acyl-sn-glycerol-3-phosphate acyltransferase alpha (AGPAT1)
4. Water + PA(10:0/i-15:0) => DG(10:0/i-15:0/0:0) + Phosphate; enzyme: Phosphatidate phosphatase LPIN1 (LPIN1)
5. DG(10:0/i-15:0/0:0) + Stearoyl-CoA => Coenzyme A + TG(10:0/i-15:0/18:0); enzyme: Diacylglycerol O-acyltransferase 1 (DGAT1)

Linked pathways
Glycolysis via Dihydroxyacetone phosphate

References
PMID 18238778, PMID 21873652, PMID 16214399, PMID 8944226, PMID 24549054, PMID 7772607, PMID 14702039, PMID 17974005